A KEGG organism pathway
Organism: Alpha proteobacterium HIMB59 (Prokaryotes > Bacteria > Alphaproteobacteria > unclassified Pelagibacteraceae)
Derived from the reference map by orthology, which does not show that the pathway is active here.

## Reaction sequence 1
1) Pyruvate + Thiamin diphosphate => 2-(alpha-Hydroxyethyl)thiamine diphosphate. Pyruvate + Thiamin diphosphate <=> 2-(alpha-Hydroxyethyl)thiamine diphosphate + CO2 (R00014, EC 1.2.4.1). Catalysed by pyruvate dehydrogenase E1 component subunit alpha: HIMB59_00012290; pyruvate dehydrogenase E1 component subunit beta: HIMB59_00012280.
2) 2-(alpha-Hydroxyethyl)thiamine diphosphate + Enzyme N6-(lipoyl)lysine <=> [Dihydrolipoyllysine-residue acetyltransferase] S-acetyldihydrolipoyllysine + Thiamin diphosphate (R03270, EC 1.2.4.1). Catalysed by pyruvate dehydrogenase E1 component subunit alpha: HIMB59_00012290; pyruvate dehydrogenase E1 component subunit beta: HIMB59_00012280.
3) [Dihydrolipoyllysine-residue acetyltransferase] S-acetyldihydrolipoyllysine => Acetyl-CoA + Enzyme N6-(dihydrolipoyl)lysine. Acetyl-CoA + Enzyme N6-(dihydrolipoyl)lysine <=> CoA + [Dihydrolipoyllysine-residue acetyltransferase] S-acetyldihydrolipoyllysine (R02569, EC 2.3.1.12). Catalysed by pyruvate dehydrogenase E2 component (dihydrolipoyllysine-residue acetyltransferase): HIMB59_00012270.
* Alternative to steps 1-3: Pyruvate => Acetyl-CoA. Pyruvate + CoA + NAD+ <=> Acetyl-CoA + CO2 + NADH + H+ (R00209, EC 1.2.1.104). Catalysed by pyruvate dehydrogenase E1 component subunit alpha: HIMB59_00012290; pyruvate dehydrogenase E1 component subunit beta: HIMB59_00012280; dihydrolipoyl dehydrogenase: HIMB59_00012260; pyruvate dehydrogenase E2 component (dihydrolipoyllysine-residue acetyltransferase): HIMB59_00012270.
4) Enzyme N6-(dihydrolipoyl)lysine <=> Enzyme N6-(lipoyl)lysine. Enzyme N6-(dihydrolipoyl)lysine + NAD+ <=> Enzyme N6-(lipoyl)lysine + NADH + H+ (R07618, EC 1.8.1.4). Catalysed by dihydrolipoyl dehydrogenase: HIMB59_00012260.

## Reaction sequence 2 (genes listed for only part of it)
1) Octanoyl-[acp] => [Lipoyl-carrier protein E2]-N6-octanoyl-L-lysine. Reaction R12427. No gene is listed for this step.
2) [Lipoyl-carrier protein E2]-N6-octanoyl-L-lysine => Enzyme N6-(dihydrolipoyl)lysine. [Lipoyl-carrier protein E2]-N6-octanoyl-L-lysine + [Fe-S] cluster scaffold protein carrying a [4Fe-4S]2+ cluster + 2 S-Adenosyl-L-methionine + 2 Reduced [2Fe-2S] ferredoxin + 8 H+ <=> Enzyme N6-(dihydrolipoyl)lysine + [Fe-S] cluster scaffold protein + 2 Hydrogen sulfide + 4 Fe2+ + 2 L-Methionine + 2 5'-Deoxyadenosine + 2 Oxidized [2Fe-2S] ferredoxin (R12423, EC 2.8.1.8). Catalysed by lipoyl synthase: HIMB59_00012250.
3) From the substrate of step 1: Octanoyl-[acp] => [Glycine cleavage system H]-N6-octanoyl-L-lysine. Reaction R12428. No gene is listed for this step.
4) [Glycine cleavage system H]-N6-octanoyl-L-lysine => Dihydrolipoylprotein. [Glycine cleavage system H]-N6-octanoyl-L-lysine + [Fe-S] cluster scaffold protein carrying a [4Fe-4S]2+ cluster + 2 S-Adenosyl-L-methionine + 2 Reduced [2Fe-2S] ferredoxin + 8 H+ <=> Dihydrolipoylprotein + [Fe-S] cluster scaffold protein + 2 Hydrogen sulfide + 4 Fe2+ + 2 L-Methionine + 2 5'-Deoxyadenosine + 2 Oxidized [2Fe-2S] ferredoxin (R12424, EC 2.8.1.8). Catalysed by lipoyl synthase: HIMB59_00012250.

## Further reactions
* Dihydrolipoylprotein <=> Lipoylprotein. Dihydrolipoylprotein + NAD+ <=> Lipoylprotein + NADH + H+ (R03815, EC 1.8.1.4). Catalysed by dihydrolipoyl dehydrogenase: HIMB59_00012260.
* 2-Oxoglutarate + Thiamin diphosphate => 3-Carboxy-1-hydroxypropyl-ThPP. 2-Oxoglutarate + Thiamin diphosphate <=> 3-Carboxy-1-hydroxypropyl-ThPP + CO2 (R00621, EC 1.2.4.2). Catalysed by 2-oxoglutarate dehydrogenase E1 component: HIMB59_00002640.
* 3-Carboxy-1-hydroxypropyl-ThPP + Enzyme N6-(lipoyl)lysine <=> [Dihydrolipoyllysine-residue succinyltransferase] S-succinyldihydrolipoyllysine + Thiamin diphosphate (R03316, EC 1.2.4.2). Catalysed by 2-oxoglutarate dehydrogenase E1 component: HIMB59_00002640.
* [Dihydrolipoyllysine-residue succinyltransferase] S-glutaryldihydrolipoyllysine => Enzyme N6-(dihydrolipoyl)lysine + Glutaryl-CoA. Glutaryl-CoA + Enzyme N6-(dihydrolipoyl)lysine <=> CoA + [Dihydrolipoyllysine-residue succinyltransferase] S-glutaryldihydrolipoyllysine (R02571, EC 2.3.1.61). Catalysed by 2-oxoglutarate dehydrogenase E2 component (dihydrolipoamide succinyltransferase): HIMB59_00002630.
* [Dihydrolipoyllysine-residue succinyltransferase] S-succinyldihydrolipoyllysine => Succinyl-CoA + Enzyme N6-(dihydrolipoyl)lysine. Succinyl-CoA + Enzyme N6-(dihydrolipoyl)lysine <=> CoA + [Dihydrolipoyllysine-residue succinyltransferase] S-succinyldihydrolipoyllysine (R02570, EC 2.3.1.61). Catalysed by 2-oxoglutarate dehydrogenase E2 component (dihydrolipoamide succinyltransferase): HIMB59_00002630.

## Other genes on the map
* HIMB59_00010390: lipoate-protein ligase

The pathway described above: Lipoic acid metabolism - Alpha proteobacterium HIMB59
KEGG pathway apc00785
Class: Metabolism > Metabolism of cofactors and vitamins

## Modules complete in this genome
* Pyruvate oxidation, pyruvate => acetyl-CoA (M00307)
* Lipoic acid biosynthesis, plants and bacteria, octanoyl-ACP => dihydrolipoyl-E2/H (M00881)
